One subsystem of Path2Models BMID000000141798, a genome-scale metabolic model of Colwellia psychrerythraea (strain 34H / ATCC BAA-681): 29 reactions and 81 genes.
The model assigns no subsystems; reactions are grouped by the KEGG pathway of their KEGG reaction, so a group may be only a fragment of its pathway. Arrows are two-way because the pipeline did not curate directions.

1. isocitrate hydro-lyase (cis-aconitate-forming), EC 4.2.1.3
   H2O + cis-aconitate(3-) ⇌ isocitrate(3-)  (intracellular)
   Genes: CPS_2820 or CPS_4800 or CPS_4802

2. isocitrate glyoxylate-lyase (succinate-forming), EC 4.1.3.1
   isocitrate(3-) ⇌ succinate(2-) + glyoxylate  (intracellular)
   Genes: CPS_1232

3. L-Serine:glyoxylate aminotransferase, EC 2.6.1.45
   L-serine + glyoxylate ⇌ glycine + 3-hydroxypyruvate  (intracellular)
   Genes: CPS_2190 or CPS_4878 or CPS_0728 or CPS_2477 or CPS_3844 or CPS_4031

4. 5,10-Methylenetetrahydrofolate:glycine hydroxymethyltransferase, EC 2.1.2.1
   (6R)-5,10-methylenetetrahydrofolate + H2O + glycine ⇌ L-serine + (6S)-5,6,7,8-tetrahydrofolate  (intracellular)
   Genes: CPS_0728 or CPS_2477 or CPS_3844 or CPS_4031 or CPS_1274 or CPS_3841 or MetaCyc_GI48_4888_MONOMER or MetaCyc_GI48_728_MONOMER or MetaCyc_GI48_2477_MONOMER or MetaCyc_GI48_3844_MONOMER or MetaCyc_GI48_4031_MONOMER

5. 10-Formyltetrahydrofolate amidohydrolase, EC 3.5.1.10
   H2O + 10-formyltetrahydrofolate(2-) ⇌ H(+) + formate + (6S)-5,6,7,8-tetrahydrofolate  (intracellular)
   Genes: CPS_2482 or CPS_3620 or CPS_4036 or CPS_4357 or MetaCyc_GI48_2482_MONOMER or MetaCyc_GI48_3620_MONOMER or MetaCyc_GI48_4036_MONOMER or MetaCyc_GI48_4358_MONOMER

6. N-Formyl-L-glutamate amidohydrolase, EC 3.5.1.68
   formate + L-glutamate ⇌ N-formyl-L-glutamate(2-) + H2O  (intracellular)
   Genes: CPS_4353 or MetaCyc_GI48_4354_MONOMER

7. Formate:NAD+ oxidoreductase, EC 1.2.1.2
   formate + NAD(+) ⇌ NADH(2-) + CO(2)  (intracellular)
   Genes: CPS_2056 or CPS_2057 or CPS_2058 or CPS_2060 or CPS_4022 or CPS_4023 or CPS_4024 or CPS_4026 or MetaCyc_GI48_3870_MONOMER or MetaCyc_GI48_2056_MONOMER or MetaCyc_GI48_2057_MONOMER or MetaCyc_GI48_2058_MONOMER or MetaCyc_GI48_4022_MONOMER or MetaCyc_GI48_4023_MONOMER or MetaCyc_GI48_4024_MONOMER

8. glycine synthase, EC 1.4.4.2, 1.8.1.4, 2.1.2.10
   glycine + (6S)-5,6,7,8-tetrahydrofolate + NAD(+) ⇌ NADH(2-) + CO(2) + NH4(+) + (6R)-5,10-methylenetetrahydrofolate  (intracellular)
   Genes: CPS_1275 or CPS_3845 or CPS_1274 or CPS_3841 or MetaCyc_GI48_3846_MONOMER

9. (S)-malate:NAD+ oxidoreductase, EC 1.1.1.299, 1.1.1.37, 1.1.1.38
   H(+) + NADH(2-) + oxaloacetate ⇌ NAD(+) + (S)-malate  (intracellular)
   Genes: CPS_4514 or MetaCyc_GI48_4515_MONOMER

10. acetyl-CoA:glyoxylate C-acetyltransferase (thioester-hydrolysing, carboxymethyl-forming), EC 2.3.3.9, 4.1.3.2
   H2O + acetyl-CoA(4-) + glyoxylate ⇌ H(+) + CoA + (S)-malate  (intracellular)
   Genes: CPS_1228 or CPS_4874 or MetaCyc_GI48_1228_MONOMER or MetaCyc_GI48_4875_MONOMER

11. D-Glycerate:NAD+ 2-oxidoreductase, EC 1.1.1.26, 1.1.1.29, 1.1.1.79, 1.1.1.81
   H(+) + NADH(2-) + 3-hydroxypyruvate ⇌ D-glycerate + NAD(+)  (intracellular)
   Genes: CPS_4284

12. ATP:(R)-glycerate 3-phosphotransferase, EC 2.7.1.31
   H(+) + 3-phospho-D-glycerate + ADP ⇌ D-glycerate + ATP  (intracellular)
   Genes: CPS_0509 or CPS_0521

13. D-Glycerate:NADP+ 2-oxidoreductase, EC 1.1.1.79, 1.1.1.81, 1.1.1.92
   H(+) + 3-hydroxypyruvate + NADPH ⇌ D-glycerate + NADP(+)  (intracellular)
   Genes: CPS_4284

14. (R)-3-Hydroxybutanoyl-CoA:NADP+ oxidoreductase, EC 1.1.1.36
   H(+) + acetoacetyl-CoA(4-) + NADPH ⇌ (R)-3-hydroxybutanoyl-CoA(4-) + NADP(+)  (intracellular)
   Genes: CPS_2625 or CPS_4092

15. (3R)-3-Hydroxybutanoyl-CoA hydro-lyase, EC 1.1.1.36, 4.2.1.55
   H2O + crotonoyl-CoA(4-) ⇌ (R)-3-hydroxybutanoyl-CoA(4-)  (intracellular)

16. glycolate:NADP+ oxidoreductase, EC 1.1.1.26, 1.1.1.79
   H(+) + NADPH + glyoxylate ⇌ glycolate + NADP(+)  (intracellular)
   Genes: CPS_4284 or CPS_4689 or MetaCyc_GI48_2082_MONOMER

17. Glycolate:oxygen 2-oxidoreductase, EC 1.1.3.-, 1.1.3.15
   hydrogen peroxide + glyoxylate ⇌ glycolate + dioxygen  (intracellular)
   Genes: CPS_4689 or CPS_4284

18. 2-Phosphoglycolate phosphohydrolase, EC 3.1.3.18
   H2O + 2-phosphonatoglycolate(3-) ⇌ glycolate + phosphate  (intracellular)
   Genes: CPS_0261 or CPS_2291 or MetaCyc_GI48_261_MONOMER

19. Glycolate:NAD+ oxidoreductase, EC 1.1.1.26, 1.1.1.29, 1.1.1.79
   H(+) + NADH(2-) + glyoxylate ⇌ glycolate + NAD(+)  (intracellular)
   Genes: CPS_4284 or CPS_4689 or MetaCyc_GI48_2082_MONOMER

20. glycolate:acceptor 2-oxidoreductase, EC 1.1.99.14
   AH2 + glyoxylate ⇌ glycolate + an oxidized electron acceptor  (intracellular)
   Genes: CPS_4284 or CPS_4689

21. hydrogen-peroxide:hydrogen-peroxide oxidoreductase, EC 1.11.1.21, 1.11.1.6
   2 H2O + dioxygen ⇌ 2 hydrogen peroxide  (intracellular)
   Genes: CPS_2441 or CPS_3328 or MetaCyc_GI48_3328_MONOMER or MetaCyc_GI48_1344_MONOMER or MetaCyc_GI48_2441_MONOMER

22. D-Ribulose 1,5-bisphosphate oxygenase, EC 4.1.1.-, 4.1.1.39
   2 H(+) + 3-phospho-D-glycerate + 2-phosphonatoglycolate(3-) ⇌ D-ribulose 1,5-bisphosphate(4-) + dioxygen  (intracellular)
   Genes: CPS_4005

23. L-Glutamate:ammonia ligase (ADP-forming), EC 6.3.1.2
   H(+) + L-glutamine zwitterion + ADP + phosphate ⇌ NH4(+) + ATP + L-glutamate  (intracellular)
   Genes: CPS_0400 or CPS_4677 or CPS_4729 or MetaCyc_GI48_4678_MONOMER or MetaCyc_GI48_400_MONOMER

24. Glycine:2-oxoglutarate aminotransferase, EC 2.6.1.4, 2.6.1.44
   2-oxoglutarate + glycine ⇌ glyoxylate + L-glutamate  (intracellular)
   Genes: CPS_2190 or CPS_4878

25. L-glutamate:ferredoxin oxidoreductase (transaminating), EC 1.4.7.1
   2 H(+) + 2 reduced ferredoxin + 2-oxoglutarate + L-glutamine zwitterion ⇌ 2 oxidized ferredoxin + 2 L-glutamate  (intracellular)
   Genes: MetaCyc_GI48_761_MONOMER

26. 4-hydroxy-2-oxoglutarate glyoxylate-lyase (pyruvate-forming), EC 4.1.1.3, 4.1.2.14, 4.1.3.16
   pyruvate + glyoxylate ⇌ 4-hydroxy-2-oxoglutarate(2-)  (intracellular)
   Genes: CPS_2284

27. citrate hydro-lyase (cis-aconitate-forming), EC 4.2.1.3, 4.2.1.4
   H2O + cis-aconitate(3-) ⇌ citrate  (intracellular)
   Genes: CPS_2820 or CPS_4800 or CPS_4802 or MetaCyc_GI48_2820_MONOMER or MetaCyc_GI48_4801_MONOMER or MetaCyc_GI48_4803_MONOMER

28. acetyl-CoA:oxaloacetate C-acetyltransferase (thioester-hydrolysing), EC 2.3.3.1, 2.3.3.3, 4.1.3.7
   H2O + acetyl-CoA(4-) + oxaloacetate ⇌ H(+) + CoA + citrate  (intracellular)
   Genes: CPS_2214 or MetaCyc_GI48_2214_MONOMER

29. Acetyl-CoA:acetyl-CoA C-acetyltransferase, EC 2.3.1.16, 2.3.1.9
   CoA + acetoacetyl-CoA(4-) ⇌ 2 acetyl-CoA(4-)  (intracellular)
   Genes: CPS_1605 or CPS_2626

Subsystem: Glyoxylate and dicarboxylate metabolism